One subsystem of PS (uditakankananonononono/mega27-02-virtual-cell), a genome-scale metabolic model of an organism or community that the file does not name: 29 reactions and 3 genes.
The model file names no subsystems; reactions are grouped by the subsystem or pathway that their identifiers have in BiGG, VMH, KEGG or MetaCyc, so a group may be only a fragment of its pathway.

1. MNXR19104
   Chsterol c + Nicotinamide adenine dinucleotide -> Cholest-4-en-3-one + H+ + Nicotinamide adenine dinucleotide - reduced  (cytosol)
   Genes: Dsui_0951

2. MNXR19061
   Cholest-4-en-3-one + Nicotinamide adenine dinucleotide - reduced + O2 -> H+ + H2O + 26-Hydroxycholest-4-en-3-one + Nicotinamide adenine dinucleotide  (cytosol)

3. CYP2
   26-Hydroxycholest-4-en-3-one + Nicotinamide adenine dinucleotide -> H+ + Nicotinamide adenine dinucleotide - reduced + 26-Oxocholest-4-en-3-one  (cytosol)

4. CYP3
   H+ + Nicotinamide adenine dinucleotide - reduced + O2 + 26-Oxocholest-4-en-3-one -> 26-Carboxycholest-4-en-3-one + H2O + Nicotinamide adenine dinucleotide  (cytosol)

5. MNXR86378
   ATP + 26-Carboxycholest-4-en-3-one + Coenzyme A + 3 H+ -> ADP + CoA-cholest-4-en-3-one C8 side chain + Phosphate  (cytosol)

6. MNXR87732
   CoA-cholest-4-en-3-one C8 side chain + Flavin adenine dinucleotide oxidized -> CoA-24-ene-cholest-4-en-3-one C8 side chain + Flavin adenine dinucleotide reduced  (cytosol)

7. ECHA191
   CoA-24-ene-cholest-4-en-3-one C8 side chain + H2O <-> CoA-24-hydroxy-cholest-4-en-3-one C8 side chain  (cytosol)

8. FADB2
   CoA-24-hydroxy-cholest-4-en-3-one C8 side chain + Nicotinamide adenine dinucleotide -> H+ + Nicotinamide adenine dinucleotide - reduced + CoA-24-one-cholest-4-en-3-one C8 side chain  (cytosol)

9. MNXR76950
   Coenzyme A + CoA-24-one-cholest-4-en-3-one C8 side chain -> CoA-cholest-4-en-3-one C5 side chain + Propanoyl-CoA  (cytosol)

10. MNXR87732
   CoA-cholest-4-en-3-one C5 side chain + Flavin adenine dinucleotide oxidized -> CoA-22-ene-cholest-4-en-3-one C5 side chain + Flavin adenine dinucleotide reduced  (cytosol)

11. ECHA192
   CoA-22-ene-cholest-4-en-3-one C5 side chain + H2O <-> CoA-22-hydroxy-cholest-4-en-3-one C5 side chain  (cytosol)

12. FADB3
   CoA-22-hydroxy-cholest-4-en-3-one C5 side chain + Nicotinamide adenine dinucleotide -> H+ + Nicotinamide adenine dinucleotide - reduced + CoA-22-one-cholest-4-en-3-one C5 side chain  (cytosol)

13. MNXR22325
   Coenzyme A + CoA-22-one-cholest-4-en-3-one C5 side chain -> Acetyl-CoA + CoA-cholest-4-en-3-one C3 side chain  (cytosol)

14. MNXR87738
   CoA-cholest-4-en-3-one C3 side chain + Flavin adenine dinucleotide oxidized + H+ -> CoA-20-ene-cholest-4-en-3-one C5 side chain + Flavin adenine dinucleotide reduced  (cytosol)

15. ECHA193
   CoA-20-ene-cholest-4-en-3-one C5 side chain + H2O <-> CoA-20-hydroxy-cholest-4-en-3-one C5 side chain  (cytosol)

16. MNXR76960
   CoA-20-hydroxy-cholest-4-en-3-one C5 side chain -> Androst-4-ene-3,17-dione + 4 H+ + Propanoyl-CoA  (cytosol)

17. MNXR85993
   Androst-4-ene-3,17-dione + Nicotinamide adenine dinucleotide -> Androsta-1,4-diene-3,17-dione + H+ + Nicotinamide adenine dinucleotide - reduced  (cytosol)

18. R09860
   Androsta-1,4-diene-3,17-dione + H+ + Nicotinamide adenine dinucleotide - reduced + O2 -> 9alpha-Hydroxyandrosta-1,4-diene-3,17-dione + H2O + Nicotinamide adenine dinucleotide  (cytosol)

19. MNXR19078
   9alpha-Hydroxyandrosta-1,4-diene-3,17-dione -> Secophenol  (cytosol)

20. MNXR75761
   Secophenol + Reduced FMN + O2 -> 3,4-Dihydroxy-9,10-secoandrosta-1,3,5(10)-triene-9,17-dione + FMN C17H19N4O9P + H2O  (cytosol)
   Genes: Dsui_1004

21. R04597
   3,4-Dihydroxy-9,10-secoandrosta-1,3,5(10)-triene-9,17-dione + O2 -> 9,10-disecoandrosta-1(10),2-dien-4-oate  (cytosol)

22. MNXR76953
   9,10-disecoandrosta-1(10),2-dien-4-oate + H2O -> (2Z,4Z)-2-Hydroxyhexa-2,4-dienoic acid + 3-[(3aS,4S,7aS)-7a-Methyl-1,5-dioxo-octahydro-1H-inden-4-yl]propanoic acid  (cytosol)
   Genes: Dsui_2732

23. R09960
   H2O + (2Z,4Z)-2-Hydroxyhexa-2,4-dienoic acid -> 4-Hydroxy-2-oxohexanoic acid + H+  (cytosol)

24. HIPA
   H+ + 3-[(3aS,4S,7aS)-7a-Methyl-1,5-dioxo-octahydro-1H-inden-4-yl]propanoic acid + Nicotinamide adenine dinucleotide - reduced -> 3-[(3aS,4S,7aS)-7a-Methyl-1-hydroxy-5-oxo-octahydro-1H-inden-4-yl]propanoic acid + Nicotinamide adenine dinucleotide  (cytosol)

25. IPDAB
   3-[(3aS,4S,7aS)-7a-Methyl-1-hydroxy-5-oxo-octahydro-1H-inden-4-yl]propanoic acid + ATP + Coenzyme A + 3 H+ -> 5-hydroxy-3-[(3aS,4S,5R,7aS)-7a-methyl-1,5-dioxo-octahydro-1H-inden-4-yl]propanoyl-CoA + AMP + Diphosphate  (cytosol)

26. MNXR87739
   5-hydroxy-3-[(3aS,4S,5R,7aS)-7a-methyl-1,5-dioxo-octahydro-1H-inden-4-yl]propanoyl-CoA + Flavin adenine dinucleotide oxidized -> Flavin adenine dinucleotide reduced + (2E)-3-[(3aS,4S,5R,7aS)-5-hydroxy-7a-methyl-1-oxo-octahydro-1H-inden-4-yl]prop-2-enoyl-CoA  (cytosol)

27. MNXR84970
   H2O + (2E)-3-[(3aS,4S,5R,7aS)-5-hydroxy-7a-methyl-1-oxo-octahydro-1H-inden-4-yl]prop-2-enoyl-CoA -> 3-[(3aS,4S,5R,7aS)-5-hydroxy-7a-methyl-1-oxo-octahydro-1H-inden-4-yl]-3-hydroxypropanoyl-CoA  (cytosol)

28. MNXR22345
   3-[(3aS,4S,5R,7aS)-5-hydroxy-7a-methyl-1-oxo-octahydro-1H-inden-4-yl]-3-hydroxypropanoyl-CoA + Nicotinamide adenine dinucleotide -> H+ + 3-[(3aS,4S,5R,7aS)-5-hydroxy-7a-methyl-1-oxo-octahydro-1H-inden-4-yl]-3-oxopropanoyl-CoA + Nicotinamide adenine dinucleotide - reduced  (cytosol)

29. HIAA
   H2O + 3-[(3aS,4S,5R,7aS)-5-hydroxy-7a-methyl-1-oxo-octahydro-1H-inden-4-yl]-3-oxopropanoyl-CoA -> Acetyl-CoA + 3-[(3aS,4S,5R,7aS)-5-hydroxy-7a-methyl-1-oxo-octahydro-1H-indene-4-carboxylate  (cytosol)

Subsystem: Cholesterol degradation